# Microbial metabolism in diverse environments - Rickettsia rickettsii Iowa
KEGG pathway rrj01120
Organism: Rickettsia rickettsii Iowa (Prokaryotes > Bacteria > Alphaproteobacteria > Rickettsia)
Genes are placed on KEGG's reference pathway by orthology. The organism may not use every step.
Class: Pathway map

CAM (Crassulacean acid metabolism), light (module M00169, complete in this genome):
1. (S)-Malate <=> Pyruvate + CO2. (S)-Malate + NADP+ <=> Pyruvate + CO2 + NADPH + H+ (R00216, EC 1.1.1.40). Catalysed by malate dehydrogenase (oxaloacetate-decarboxylating)(NADP+): RrIowa_0602.
2. Pyruvate <=> Phosphoenolpyruvate. ATP + Pyruvate + Orthophosphate <=> AMP + Phosphoenolpyruvate + Diphosphate (R00206, EC 2.7.9.1). Catalysed by pyruvate, orthophosphate dikinase: RrIowa_0808.

Reductive citrate cycle (Arnon-Buchanan cycle) (module M00173, partly present):
1. Acetyl-CoA <=> Pyruvate. Reaction R01196 or R10866. No gene is listed for this step.
2. Pyruvate <=> Phosphoenolpyruvate. Reaction R00206 (RrIowa_0808), as in step 2 of module M00169.
3. Phosphoenolpyruvate <=> Oxaloacetate. Reaction R00345. No gene is listed for this step.
4. Oxaloacetate <=> (S)-Malate. (S)-Malate + NAD+ <=> Oxaloacetate + NADH + H+ (R00342, EC 1.1.1.37). Catalysed by malate dehydrogenase: RrIowa_0618.
5. (S)-Malate <=> Fumarate. (S)-Malate <=> Fumarate + H2O (R01082, EC 4.2.1.2). Catalysed by fumarate hydratase, class II: RrIowa_1204.
6. Fumarate <=> Succinate. Quinone + Succinate <=> Hydroquinone + Fumarate (R02164, EC 1.3.5.1). Catalysed by succinate dehydrogenase flavoprotein subunit: RrIowa_0211; succinate dehydrogenase iron-sulfur subunit: RrIowa_0091; succinate dehydrogenase cytochrome b subunit: RrIowa_0209; succinate dehydrogenase membrane anchor subunit: RrIowa_0210.
7. Succinate <=> Succinyl-CoA. ATP + Succinate + CoA <=> ADP + Orthophosphate + Succinyl-CoA (R00405, EC 6.2.1.5). Catalysed by succinyl-CoA synthetase alpha subunit: RrIowa_0712; succinyl-CoA synthetase beta subunit: RrIowa_0713.
8. Succinyl-CoA <=> 2-Oxoglutarate. Reaction R01197. No gene is listed for this step.
9. 2-Oxoglutarate <=> Isocitrate. Isocitrate + NADP+ <=> 2-Oxoglutarate + CO2 + NADPH + H+ (R00267, EC 1.1.1.42). Catalysed by isocitrate dehydrogenase: RrIowa_0425.
10. Isocitrate <=> cis-Aconitate. Isocitrate <=> cis-Aconitate + H2O (R01900, EC 4.2.1.3). Catalysed by aconitate hydratase A / 2-methylisocitrate dehydratase: RrIowa_1443.
11. cis-Aconitate <=> Citrate. Citrate <=> cis-Aconitate + H2O (R01325, EC 4.2.1.3). Catalysed by aconitate hydratase A / 2-methylisocitrate dehydratase: RrIowa_1443.
12. Citrate <=> (3S)-Citryl-CoA. Reaction R01322. No gene is listed for this step.
13. (3S)-Citryl-CoA <=> Oxaloacetate + Acetyl-CoA. Reaction R00354. No gene is listed for this step.

Further reactions:
  Propanoyl-CoA <=> (S)-Methylmalonyl-CoA. ATP + Propanoyl-CoA + HCO3- <=> ADP + Orthophosphate + (S)-Methylmalonyl-CoA (R01859, EC 6.4.1.3). Catalysed by propionyl-CoA carboxylase alpha subunit: RrIowa_1135; propionyl-CoA carboxylase beta subunit: RrIowa_1136.
  Acetoacetyl-CoA <=> (R)-3-Hydroxybutanoyl-CoA. (R)-3-Hydroxybutanoyl-CoA + NADP+ <=> Acetoacetyl-CoA + NADPH + H+ (R01977, EC 1.1.1.36). Catalysed by acetoacetyl-CoA reductase: RrIowa_0072.
  Oxaloacetate + Acetyl-CoA <=> Citrate. Citrate + CoA <=> Acetyl-CoA + H2O + Oxaloacetate (R00351, EC 2.3.3.1). Catalysed by citrate synthase: RrIowa_1533.
  Isocitrate <=> Oxalosuccinate. Isocitrate + NADP+ <=> Oxalosuccinate + NADPH + H+ (R01899, EC 1.1.1.42). Catalysed by isocitrate dehydrogenase: RrIowa_0425.
  Oxalosuccinate <=> 2-Oxoglutarate. Oxalosuccinate <=> 2-Oxoglutarate + CO2 (R00268, EC 1.1.1.42). Catalysed by isocitrate dehydrogenase: RrIowa_0425.
  D-Ribose 5-phosphate <=> D-Ribulose 5-phosphate (R01056, EC 5.3.1.6). Catalysed by ribose 5-phosphate isomerase B: RrIowa_0483.
  5-Oxopentanoate <=> Glutarate. 5-Oxopentanoate + NAD+ + H2O <=> Glutarate + NADH + H+ (R02401, EC 1.2.1.20). Catalysed by succinate-semialdehyde dehydrogenase / glutarate-semialdehyde dehydrogenase: RrIowa_0741.
  Glycine <=> L-Serine. 5,10-Methylenetetrahydrofolate + Glycine + H2O <=> Tetrahydrofolate + L-Serine (R00945, EC 2.1.2.1). Catalysed by glycine hydroxymethyltransferase: RrIowa_1353.
  10-Formyltetrahydrofolate <=> 5,10-Methenyltetrahydrofolate. 5,10-Methenyltetrahydrofolate + H2O <=> 10-Formyltetrahydrofolate + H+ (R01655, EC 3.5.4.9). Catalysed by methylenetetrahydrofolate dehydrogenase (NADP+) / methenyltetrahydrofolate cyclohydrolase: RrIowa_0761.
  5,10-Methenyltetrahydrofolate <=> 5,10-Methylenetetrahydrofolate. 5,10-Methylenetetrahydrofolate + NADP+ <=> 5,10-Methenyltetrahydrofolate + NADPH (R01220, EC 1.5.1.5). Catalysed by methylenetetrahydrofolate dehydrogenase (NADP+) / methenyltetrahydrofolate cyclohydrolase: RrIowa_0761.
  (2R)-3-Sulfolactate <=> 3-Sulfopyruvate. (2R)-3-Sulfolactate + NAD+ <=> 3-Sulfopyruvate + NADH + H+ (R07136, EC 1.1.1.37). Catalysed by malate dehydrogenase: RrIowa_0618.
  L-Aspartate <=> 4-Phospho-L-aspartate. ATP + L-Aspartate <=> ADP + 4-Phospho-L-aspartate (R00480, EC 2.7.2.4). Catalysed by aspartate kinase: RrIowa_1371.
  4-Phospho-L-aspartate <=> L-Aspartate 4-semialdehyde. L-Aspartate 4-semialdehyde + Orthophosphate + NADP+ <=> 4-Phospho-L-aspartate + NADPH + H+ (R02291, EC 1.2.1.11). Catalysed by aspartate-semialdehyde dehydrogenase: RrIowa_0513.
  (Z)-But-2-ene-1,2,3-tricarboxylate <=> (2S,3R)-3-Hydroxybutane-1,2,3-tricarboxylate. (2S,3R)-3-Hydroxybutane-1,2,3-tricarboxylate <=> (Z)-But-2-ene-1,2,3-tricarboxylate + H2O (R04425, EC 4.2.1.99). Catalysed by aconitate hydratase A / 2-methylisocitrate dehydratase: RrIowa_1443.
  Pyruvate <=> Acetyl-CoA. Pyruvate + CoA + NAD+ <=> Acetyl-CoA + CO2 + NADH + H+ (R00209, EC 1.2.1.104). Catalysed by pyruvate dehydrogenase E1 component subunit alpha: RrIowa_0418; pyruvate dehydrogenase E1 component subunit beta: RrIowa_0419; dihydrolipoyl dehydrogenase: RrIowa_0912, RrIowa_1449; pyruvate dehydrogenase E2 component (dihydrolipoyllysine-residue acetyltransferase): RrIowa_0826.
  Succinate semialdehyde <=> Succinate. Succinate semialdehyde + NAD+ + H2O <=> Succinate + NADH + H+ (R00713, EC 1.2.1.16). Catalysed by succinate-semialdehyde dehydrogenase / glutarate-semialdehyde dehydrogenase: RrIowa_0741.
  Succinate semialdehyde <=> Succinate. Succinate semialdehyde + NADP+ + H2O <=> Succinate + NADPH + H+ (R00714, EC 1.2.1.16, 1.2.1.79). Catalysed by succinate-semialdehyde dehydrogenase / glutarate-semialdehyde dehydrogenase: RrIowa_0741.
  L-Glutamate <=> 2-Oxoglutarate. L-Glutamate + NAD+ + H2O <=> 2-Oxoglutarate + Ammonia + NADH + H+ (R00243, EC 1.4.1.2). Catalysed by glutamate dehydrogenase: RrIowa_1382.
  2-Oxoglutarate <=> Succinyl-CoA. 2-Oxoglutarate + CoA + NAD+ <=> Succinyl-CoA + CO2 + NADH + H+ (R08549, EC 1.2.1.105). Catalysed by 2-oxoglutarate dehydrogenase E1 component: RrIowa_0282; dihydrolipoyl dehydrogenase: RrIowa_0912, RrIowa_1449; 2-oxoglutarate dehydrogenase E2 component (dihydrolipoamide succinyltransferase): RrIowa_0280.
  L-Glutamate <=> L-Glutamyl-tRNA(Glu). tRNA(Glu) + L-Glutamate + ATP <=> L-Glutamyl-tRNA(Glu) + Diphosphate + AMP (R05578, EC 6.1.1.17). Catalysed by glutamyl-tRNA synthetase: RrIowa_0535, RrIowa_1141.
  5-Aminolevulinate <=> Porphobilinogen. 2 5-Aminolevulinate <=> Porphobilinogen + 2 H2O (R00036, EC 4.2.1.24). Catalysed by porphobilinogen synthase: RrIowa_0945.
  Porphobilinogen <=> Hydroxymethylbilane. 4 Porphobilinogen + H2O <=> Hydroxymethylbilane + 4 Ammonia (R00084, EC 2.5.1.61). Catalysed by hydroxymethylbilane synthase: RrIowa_0898.
  L-Serine <=> 5,10-Methylenetetrahydromethanopterin. L-Serine + 5,6,7,8-Tetrahydromethanopterin <=> 5,10-Methylenetetrahydromethanopterin + Glycine + H2O (R09099, EC 2.1.2.1). Catalysed by glycine hydroxymethyltransferase: RrIowa_1353.
  4-Hydroxybenzoate <=> Phenol. 4-Hydroxybenzoate <=> Phenol + CO2 (R01238, EC 4.1.1.61). Catalysed by flavin prenyltransferase: RrIowa_0950.
  L-Aspartate 4-semialdehyde <=> (2S,4S)-4-Hydroxy-2,3,4,5-tetrahydrodipicolinate. L-Aspartate 4-semialdehyde + Pyruvate <=> (2S,4S)-4-Hydroxy-2,3,4,5-tetrahydrodipicolinate + H2O (R10147, EC 4.3.3.7). Catalysed by 4-hydroxy-tetrahydrodipicolinate synthase: RrIowa_0709.
  Ammonia <=> L-Glutamine. ATP + L-Glutamate + Ammonia <=> ADP + Orthophosphate + L-Glutamine (R00253, EC 6.3.1.2). Catalysed by glutamine synthetase: RrIowa_0801.
  3'-Phosphoadenylyl sulfate <=> Adenylyl sulfate. 3'-Phosphoadenylyl sulfate + H2O <=> Adenylyl sulfate + Orthophosphate (R00508, EC 3.1.3.7). Catalysed by 3'(2'), 5'-bisphosphate nucleotidase: RrIowa_0480.
  UDP-glucose <=> UDP-glucuronate. UDP-glucose + H2O + 2 NAD+ <=> UDP-glucuronate + 2 NADH + 2 H+ (R00286, EC 1.1.1.22). Catalysed by UDPglucose 6-dehydrogenase: RrIowa_1420.
  N-Succinyl-LL-2,6-diaminoheptanedioate <=> LL-2,6-Diaminoheptanedioate. N-Succinyl-LL-2,6-diaminoheptanedioate + H2O <=> Succinate + LL-2,6-Diaminoheptanedioate (R02734, EC 3.5.1.18). Catalysed by succinyl-diaminopimelate desuccinylase: RrIowa_1579.
  LL-2,6-Diaminoheptanedioate <=> meso-2,6-Diaminoheptanedioate (R02735, EC 5.1.1.7). Catalysed by diaminopimelate epimerase: RrIowa_0691.
  D-Allose 6-phosphate <=> D-Allulose 6-phosphate (R09030, EC 5.3.1.6). Catalysed by ribose 5-phosphate isomerase B: RrIowa_0483.
  2,3,4,5-Tetrahydrodipicolinate <=> (2S,4S)-4-Hydroxy-2,3,4,5-tetrahydrodipicolinate. 2,3,4,5-Tetrahydrodipicolinate + NAD+ + H2O <=> (2S,4S)-4-Hydroxy-2,3,4,5-tetrahydrodipicolinate + NADH + H+ (R04198, EC 1.17.1.8). Catalysed by 4-hydroxy-tetrahydrodipicolinate reductase: RrIowa_0233.
  2,3,4,5-Tetrahydrodipicolinate <=> (2S,4S)-4-Hydroxy-2,3,4,5-tetrahydrodipicolinate. 2,3,4,5-Tetrahydrodipicolinate + NADP+ + H2O <=> (2S,4S)-4-Hydroxy-2,3,4,5-tetrahydrodipicolinate + NADPH + H+ (R04199, EC 1.17.1.8). Catalysed by 4-hydroxy-tetrahydrodipicolinate reductase: RrIowa_0233.
  2,3,4,5-Tetrahydrodipicolinate <=> N-Succinyl-2-L-amino-6-oxoheptanedioate. Succinyl-CoA + 2,3,4,5-Tetrahydrodipicolinate + H2O <=> CoA + N-Succinyl-2-L-amino-6-oxoheptanedioate (R04365, EC 2.3.1.117). Catalysed by 2,3,4,5-tetrahydropyridine-2,6-dicarboxylate N-succinyltransferase: RrIowa_0298.

Other genes on the map:
  RrIowa_0318: ferredoxin, 2Fe-2s [K04755]

Modules complete in this genome:
  CAM (Crassulacean acid metabolism), light (M00169)

Related pathways:
  Glycolysis / Gluconeogenesis; Citrate cycle (TCA cycle); Fructose and mannose metabolism; Purine metabolism; Glycine, serine and threonine metabolism; Lysine biosynthesis; Lysine degradation; Tyrosine metabolism; Inositol phosphate metabolism; Pyruvate metabolism; Glyoxylate and dicarboxylate metabolism; Methane metabolism; Carbon fixation by Calvin cycle; Other carbon fixation pathways; Nicotinate and nicotinamide metabolism; Nitrogen metabolism
